Cardiolipin Biosynthesis CL(20:5(5Z,8Z,11Z,14Z,17Z)/20:3(11Z,14Z,17Z)/18:0/16:1(9Z)) (SMP0248999)

Organism: Homo sapiens
Category: Metabolite Pathway / Metabolic

Summary:
Cardiolipin (CL) is an important component of the inner mitochondrial membrane where it constitutes about 20% of the total lipid composition. It is essential for the optimal function of numerous enzymes that are involved in mitochondrial energy metabolism (Wikipedia). Cardiolipin biosynthesis occurs mainly in the mitochondria, but there also exists an alternative synthesis route for CDP-diacylglycerol that takes place in the endoplasmic reticulum. This second route may supplement this pathway. All membrane-localized enzymes are coloured dark green in the image. First, dihydroxyacetone phosphate (or glycerone phosphate) from glycolysis is used by the cytosolic enzyme glycerol-3-phosphate dehydrogenase [NAD(+)] to synthesize sn-glycerol 3-phosphate. Second, the mitochondrial outer membrane enzyme glycerol-3-phosphate acyltransferase esterifies an acyl-group to the sn-1 position of sn-glycerol 3-phosphate to form 1-acyl-sn-glycerol 3-phosphate (lysophosphatidic acid or LPA). Third, the enzyme 1-acyl-sn-glycerol-3-phosphate acyltransferase converts LPA into phosphatidic acid (PA or 1,2-diacyl-sn-glycerol 3-phosphate) by esterifying an acyl-group to the sn-2 position of the glycerol backbone. PA is then transferred to the inner mitochondrial membrane to continue cardiolipin synthesis. Fourth, magnesium-dependent phosphatidate cytidylyltransferase catalyzes the conversion of PA into CDP-diacylglycerol. Fifth, CDP-diacylglycerol--glycerol-3-phosphate 3-phosphatidyltransferase synthesizes phosphatidylglycerophosphate (PGP). Sixth, phosphatidylglycerophosphatase and protein-tyrosine phosphatase dephosphorylates PGP to form phosphatidylglycerol (PG). Last, cardiolipin synthase catalyzes the synthesis of cardiolipin by transferring a phosphatidyl group from a second CDP-diacylglycerol to PG. It requires a divalent metal cation cofactor.

Reactions among these elements:
1. Dihydroxyacetone phosphate + NADH => Glycerol 3-phosphate + NAD; enzyme: Glycerol-3-phosphate dehydrogenase [NAD(+)], cytoplasmic (GPD1)
2. Eicosapentaenoyl-CoA + Glycerol 3-phosphate => Coenzyme A + LysoPA(20:5(5Z,8Z,11Z,14Z,17Z)/0:0); enzyme: Glycerol-3-phosphate acyltransferase (GPAM)

Proteins:
Glycerol-3-phosphate dehydrogenase [NAD(+)], cytoplasmic (GPD1, P21695); 1-Acyl-sn-glycerol-3-phosphate acyltransferase epsilon (AGPAT5, Q9NUQ2); Phosphatidate cytidylyltransferase 2 (CDS2, O95674); CDP-diacylglycerol--glycerol-3-phosphate 3-phosphatidyltransferase, mitochondrial (PGS1, Q32NB8); Phosphatidylglycerophosphatase and protein-tyrosine phosphatase 1 (PTPMT1, Q8WUK0); Cardiolipin synthase (CRLS1, Q9UJA2); Glycerol-3-phosphate acyltransferase

Genes in the diagram:
GPAM

Metabolites:
CDP-DG(18:0/16:1(9Z)); Coenzyme A; Cytidine monophosphate; Cytidine triphosphate; Dihydroxyacetone phosphate; Eicosapentaenoyl-CoA; Eicosatrienoyl-CoA; Glycerol 3-phosphate; Hydrogen Ion; LysoPA(20:5(5Z,8Z,11Z,14Z,17Z)/0:0); NAD; NADH; PG(16:0/16:0); Phosphate; Pyrophosphate; Water

References:
PMID 16678169, PMID 21173190, PMID 22409430, PMID 16460752, PMID 24549054, PMID 7772607, PMID 14702039, PMID 17974005